AGORA2 Staphylococcus aureus subsp aureus 21282: Nucleotide interconversion
Organism: Staphylococcus aureus subsp aureus 21282
67 reactions and 31 genes.

1. 2,3-Cyclic UMP 3-nucleotidohydrolase, EC 3.1.4.16
   2,3-cyclic UMP(1-) + Water => 3-UMP(2-) + proton  (cytosol)
   Genes: SA21282_RS17715 or SA21282_RS09240

2. 2,3-Cyclic CMP 3-nucleotidohydrolase, EC 3.1.4.16
   2,3-Cyclic CMP + Water => 3-cmp + proton  (cytosol)
   Genes: SA21282_RS17715 or SA21282_RS09240

3. 2,3-Cyclic AMP 3-nucleotidohydrolase, EC 3.1.4.16
   2,3-Cyclic AMP + Water => 3-AMP(2-) + proton  (cytosol)
   Genes: SA21282_RS09240 or SA21282_RS17715

4. 2,3-Cyclic GMP 3-nucleotidohydrolase, EC 3.1.4.16
   2,3-Cyclic GMP + Water => 3-GMP + proton  (cytosol)
   Genes: SA21282_RS09240 or SA21282_RS17715

5. Adenylate Kinase, EC 2.7.4.3
   AMP + ATP <=> 2 ADP  (cytosol)
   Genes: 904753.3.868_17.peg

6. adenylate kinase (Inorganic triphosphate), EC 2.7.4.3
   AMP + triphosphate(5-) <=> ADP + Diphosphate  (cytosol)
   Genes: SA21282_RS08195

7. Adentylate Kinase (GTP), EC 2.7.4.10, 2.7.4.4
   AMP + GTP <=> ADP + GDP  (cytosol)
   Genes: 904753.3.868_17.peg

8. Adenylate Cyclase, EC 4.6.1.1
   ATP => 3,5-cyclic AMP(1-) + Diphosphate  (cytosol)
   Genes: SA21282_RS17620 or SA21282_RS17620

9. ADPribose Diphosphatase, EC 3.6.1.13
   ADPribose + Water => AMP + 2 proton + alpha-D-Ribose 5-phosphate  (cytosol)
   Genes: SA21282_RS11740

10. 3, 5-Bisphosphate Nucleotidase, EC 3.1.3.7, 3.1.3.97
   Water + adenosine 3,5-bismonophosphate(4-) => AMP + hydrogenphosphate  (cytosol)

11. ATPcytidine 5-Phosphotransferase, EC 2.7.1.213, 2.7.1.48
   ATP + Cytidine => ADP + CMP + proton  (cytosol)
   Genes: SA21282_RS11190

12. cytidine kinase (GTP), EC 2.7.1.213, 2.7.1.48
   Cytidine + GTP => CMP + GDP + proton  (cytosol)
   Genes: SA21282_RS11190

13. Cytidylate Kinase (CMP), EC 2.7.4.14, 2.7.4.25
   ATP + CMP <=> ADP + CDP  (cytosol)
   Genes: SA21282_RS11860

14. adenylate kinase (CTP)
   AMP + CTP <=> ADP + CDP  (cytosol)
   Genes: 904753.3.868_17.peg

15. Nucleoside-Diphosphate Kinase (ATP:CDP), EC 2.7.4.6
   ATP + CDP <=> ADP + CTP  (cytosol)
   Genes: SA21282_RS11920

16. ribonucleoside-triphosphate reductase (CTP), EC 1.17.4.2
   CTP + Reduced thioredoxin => dCTP + Water + Oxidized thioredoxin  (cytosol)
   Genes: SA21282_RS04930

17. adenylate kinase (dCTP)
   AMP + dCTP <=> ADP + dCDP  (cytosol)
   Genes: 904753.3.868_17.peg

18. Cytidylate Kinase (dCMP), EC 2.7.4.13, 2.7.4.14, 2.7.4.25
   ATP + dCMP <=> ADP + dCDP  (cytosol)
   Genes: SA21282_RS11860

19. Nucleoside-Diphosphate Kinase (ATP:dCDP), EC 2.7.4.6
   ATP + dCDP <=> ADP + dCTP  (cytosol)
   Genes: SA21282_RS11920

20. Ribonucleoside-Diphosphate Reductase (CDP), EC 1.17.4.1
   CDP + Reduced thioredoxin => dCDP + Water + Oxidized thioredoxin  (cytosol)
   Genes: SA21282_RS08725 and SA21282_RS08735 and SA21282_RS08730

21. Deoxyuridine Kinase (ATP:Deoxyuridine), EC 2.7.1.145, 2.7.1.21
   ATP + Deoxyuridine => ADP + dUMP + proton  (cytosol)
   Genes: SA21282_RS12865

22. Thymidylate Synthase, EC 2.1.1.45
   dUMP + 5,10-Methylenetetrahydrofolate => 7,8-Dihydrofolate + dTMP  (cytosol)
   Genes: 904753.3.1315_20.peg

23. DTMP Kinase, EC 2.7.4.12, 2.7.4.13, 2.7.4.9
   ATP + dTMP => ADP + dTDP  (cytosol)
   Genes: SA21282_RS13840

24. adenylate kinase (dTTP)
   AMP + dTTP <=> ADP + dTDP  (cytosol)
   Genes: 904753.3.868_17.peg

25. Nucleoside-Diphosphate Kinase (ATP:dTDP), EC 2.7.4.6
   ATP + dTDP <=> ADP + dTTP  (cytosol)
   Genes: SA21282_RS11920

26. Deoxyuridine Phosphorylase, EC 2.4.2.1, 2.4.2.2, 2.4.2.3, 2.4.2.4
   Deoxyuridine + hydrogenphosphate <=> 2-Deoxy-D-ribose 1-phosphate + uracil  (cytosol)
   Genes: (SA21282_RS07610 or SA21282_RS09080) or SA21282_RS12950

27. Inosine hydrolase, EC 3.2.2.8
   Water + Inosine => Hypoxanthine + D-ribose  (cytosol)
   Genes: SA21282_RS15000

28. Nucleoside-Diphosphate Kinase (ATP:GDP), EC 2.7.4.6
   ATP + GDP <=> ADP + GTP  (cytosol)
   Genes: SA21282_RS11920

29. Nucleoside-Diphosphate Kinase (ATP:UDP), EC 2.7.4.6
   ATP + UDP <=> ADP + UTP  (cytosol)
   Genes: 904753.3.1577_16.peg

30. CTP Synthase (NH3), EC 6.3.4.2
   ATP + Ammonium + UTP => ADP + CTP + 2 proton + hydrogenphosphate  (cytosol)
   Genes: SA21282_RS12900

31. UTPcytidine 5-phosphotransferase, EC 2.7.1.48
   Cytidine + UTP => CMP + proton + UDP  (cytosol)
   Genes: SA21282_RS11190

32. ribonucleoside-triphosphate reductase (UTP), EC 1.17.4.2
   Reduced thioredoxin + UTP => dUTP + Water + Oxidized thioredoxin  (cytosol)
   Genes: SA21282_RS04930

33. adenylate kinase (dUTP)
   AMP + dUTP <=> ADP + dUDP  (cytosol)
   Genes: 904753.3.868_17.peg

34. Nucleoside-Diphosphate Kinase (ATP:dUDP), EC 2.7.4.6
   ATP + dUDP <=> ADP + dUTP  (cytosol)
   Genes: SA21282_RS11920

35. Uridine triphosphate:AMP phosphotransferase, EC 2.7.4.10
   AMP + UTP <=> ADP + UDP  (cytosol)
   Genes: 904753.3.868_17.peg

36. 5-Nucleotidase (AMP), EC 3.1.3.5
   AMP + Water => Adenosine + hydrogenphosphate  (cytosol)
   Genes: SA21282_RS16145

37. Purine-Nucleoside Phosphorylase (Adenosine), EC 2.4.2.1
   Adenosine + hydrogenphosphate <=> Adenine + alpha-D-Ribose 1-phosphate  (cytosol)
   Genes: SA21282_RS07610 or SA21282_RS09080

38. Purine-Nucleoside Phosphorylase (Xanthosine), EC 2.4.2.-, 2.4.2.1
   hydrogenphosphate + xanthosine <=> alpha-D-Ribose 1-phosphate + Xanthine  (cytosol)
   Genes: SA21282_RS09080 or SA21282_RS07610

39. Ribonucleoside-Diphosphate Reductase (ADP), EC 1.17.4.1
   ADP + Reduced thioredoxin => dADP + Water + Oxidized thioredoxin  (cytosol)
   Genes: SA21282_RS08725 and SA21282_RS08730 and SA21282_RS08735

40. adenylate kinase (dATP)
   AMP + dATP <=> ADP + dADP  (cytosol)
   Genes: 904753.3.868_17.peg

41. guanylate kinase (GMPdATP), EC 2.7.4.8
   dATP + GMP <=> dADP + GDP  (cytosol)
   Genes: SA21282_RS10730

42. Nucleoside-Diphosphate Kinase (ATP:dADP), EC 2.7.4.6
   ATP + dADP <=> ADP + dATP  (cytosol)
   Genes: SA21282_RS11920

43. ATP:AMP Phosphotransferase Ec:2.7.4.11
   ATP + dAMP(2-) <=> ADP + dADP  (cytosol)
   Genes: SA21282_RS08195

44. Ribonucleoside-Diphosphate Reductase (GDP), EC 1.17.4.1
   GDP + Reduced thioredoxin => dGDP + Water + Oxidized thioredoxin  (cytosol)
   Genes: SA21282_RS08735 and SA21282_RS08730 and SA21282_RS08725

45. adenylate kinase (dGTP)
   AMP + dGTP <=> ADP + dGDP  (cytosol)
   Genes: 904753.3.868_17.peg

46. Deoxyguanylate Kinase (dGMP:ATP), EC 2.7.4.12, 2.7.4.13, 2.7.4.8
   ATP + dGMP <=> ADP + dGDP  (cytosol)
   Genes: SA21282_RS10730

47. Nucleoside-Diphosphate Kinase (ATP:dGDP), EC 2.7.4.6
   ATP + dGDP <=> ADP + dGTP  (cytosol)
   Genes: SA21282_RS11920

48. Ribonucleoside-Diphosphate Reductase (UDP), EC 1.17.4.1
   Reduced thioredoxin + UDP => dUDP + Water + Oxidized thioredoxin  (cytosol)
   Genes: SA21282_RS08725 and SA21282_RS08730 and SA21282_RS08735

49. ribonucleoside-triphosphate reductase (ATP), EC 1.17.4.2
   ATP + Reduced thioredoxin => dATP + Water + Oxidized thioredoxin  (cytosol)
   Genes: SA21282_RS04930

50. ribonucleoside-triphosphate reductase (GTP), EC 1.17.4.2
   GTP + Reduced thioredoxin => dGTP + Water + Oxidized thioredoxin  (cytosol)
   Genes: SA21282_RS04930

51. Thymidine Kinase (ATP:Thymidine), EC 2.7.1.145, 2.7.1.21
   ATP + Thymidine => ADP + dTMP + proton  (cytosol)
   Genes: SA21282_RS12865

52. uridylate kinase (UMP), EC 2.7.4.22
   ATP + UMP => ADP + UDP  (cytosol)
   Genes: 904753.3.207_15.peg

53. Adenylosuccinate Synthase, EC 6.3.4.4
   L-aspartate + GTP + IMP => N6-(1,2-Dicarboxyethyl)-AMP + GDP + 2 proton + hydrogenphosphate  (cytosol)
   Genes: 904753.3.2344.peg

54. ITPcytidine 5-phosphotransferase, EC 2.7.4.14
   Cytidine + ITP(3-) => CMP + proton + IDP(3-)  (cytosol)
   Genes: SA21282_RS11860

55. Nucleoside-Diphosphate Kinase (ATP:IDP), EC 2.7.4.6
   ATP + IDP(3-) <=> ADP + ITP(3-)  (cytosol)
   Genes: SA21282_RS11920

56. Deoxyadenosine Kinase, EC 2.7.1.145, 2.7.1.74, 2.7.1.76
   ATP + 2-deoxyadenosine => ADP + dAMP(2-) + proton  (cytosol)
   Genes: (SA21282_RS12455 or SA21282_RS12450) and (SA21282_RS12455 or SA21282_RS12450)

57. 5-Nucleotidase (dAMP), EC 3.1.3.5, 3.1.3.89
   dAMP(2-) + Water => 2-deoxyadenosine + hydrogenphosphate  (cytosol)
   Genes: SA21282_RS16145

58. Guanylate Kinase (GMP:ATP), EC 2.7.4.8
   ATP + GMP <=> ADP + GDP  (cytosol)
   Genes: SA21282_RS10730

59. GMP Reductase, EC 1.7.1.7
   GMP + 2 proton + Nicotinamide adenine dinucleotide phosphate - reduced => IMP + Nicotinamide adenine dinucleotide phosphate + Ammonium  (cytosol)
   Genes: 904753.3.564.peg

60. IMP Dehydrogenase, EC 1.1.1.205
   Water + IMP + Nicotinamide adenine dinucleotide => proton + Nicotinamide adenine dinucleotide - reduced + Xanthosine 5-phosphate  (cytosol)
   Genes: 904753.3.648_21.peg

61. GMP Synthase, EC 6.3.5.2
   ATP + L-glutamine + Water + Xanthosine 5-phosphate => AMP + L-glutamate + GMP + 2 proton + Diphosphate  (cytosol)
   Genes: 904753.3.649_17.peg

62. 5-Nucleotidase (GMP), EC 3.1.3.5
   GMP + Water => Guanosine + hydrogenphosphate  (cytosol)
   Genes: SA21282_RS16145

63. Guanosine ribohydrolase, EC 3.2.2.1
   Guanosine + Water => Guanine + D-ribose  (cytosol)
   Genes: SA21282_RS15000

64. 5-Nucleotidase (XMP), EC 3.1.3.5
   Water + Xanthosine 5-phosphate => hydrogenphosphate + xanthosine  (cytosol)
   Genes: SA21282_RS16145

65. Xanthosine hydrolase, EC 3.2.2.8
   Water + xanthosine => D-ribose + Xanthine  (cytosol)
   Genes: SA21282_RS15000

66. 5-Nucleotidase (dGMP), EC 3.1.3.5, 3.1.3.89
   dGMP + Water => Deoxyguanosine + hydrogenphosphate  (cytosol)
   Genes: SA21282_RS16145

67. ATP:Deoxyguanosine 5-Phosphotransferase, EC 2.7.1.113
   ATP + Deoxyguanosine => ADP + dGMP + proton  (cytosol)
   Genes: (SA21282_RS12450 or SA21282_RS12455) and (SA21282_RS12455 or SA21282_RS12450)

Genes: SA21282_RS17715, SA21282_RS09240, 904753.3.868_17.peg, SA21282_RS08195, SA21282_RS17620, SA21282_RS11740, 904753.3.2344.peg, SA21282_RS12900, SA21282_RS11190, SA21282_RS11860, SA21282_RS12455, SA21282_RS12450, SA21282_RS10730, SA21282_RS13840, SA21282_RS12865, SA21282_RS07610, SA21282_RS09080, SA21282_RS12950, 904753.3.564.peg, 904753.3.649_17.peg, SA21282_RS15000, 904753.3.648_21.peg, SA21282_RS11920, 904753.3.1577_16.peg, SA21282_RS16145, SA21282_RS08725, SA21282_RS08730, SA21282_RS08735, SA21282_RS04930, 904753.3.1315_20.peg, 904753.3.207_15.peg